Pseudomonas_E_iridis_S13_bc10__testmultiplegenomes_RAST_fbamodel_SEED_model (TheMEMOLab/SalmonMicrobialGenomeAtlas_SMGA), a genome-scale metabolic model of an organism or community that the file does not name: subsystems with one or two reactions
The model file names no subsystems; reactions are grouped by the subsystem or pathway that their identifiers have in BiGG, VMH, KEGG or MetaCyc, so a group may be only a fragment of its pathway.

glycerol-3-phosphate to cytochrome bo oxidase electron transfer
1. sn glycerol 3 phosphate ubiquinone 8 oxidoreductase (rxn08556_c0), EC 1.1.5.3, 1.1.99.5
   Glycerol-3-phosphate + Ubiquinone-8 -> Glycerone-phosphate + Ubiquinol-8  (cytosol_0)
   Genes: Pseudomonas_E_iridis_S13_bc10__testmultiplegenomes.RAST.CDS.5757 or Pseudomonas_E_iridis_S13_bc10__testmultiplegenomes.RAST.CDS.3729
2. anaerobic glycerol 3 phosphate dehydrogenase (rxn08558_c0), EC 1.1.5.3, 1.1.99.5
   Glycerol-3-phosphate + 2-Demethylmenaquinone 8 -> Glycerone-phosphate + 2-Demethylmenaquinol 8  (cytosol_0)
   Genes: Pseudomonas_E_iridis_S13_bc10__testmultiplegenomes.RAST.CDS.3729 or Pseudomonas_E_iridis_S13_bc10__testmultiplegenomes.RAST.CDS.5757

(aminomethyl)phosphonate degradation
1. diphosphate phosphohydrolase (rxn00001_c0), EC 3.6.1.1
   H2O + PPi -> 2 Phosphate + H+  (cytosol_0)
   Genes: Pseudomonas_E_iridis_S13_bc10__testmultiplegenomes.RAST.CDS.5266

glycerol degradation I
1. glycerol transport in/out via diffusion reversible (rxn05581_c0)
   Glycerol [cytosol_0] <-> Glycerol [extracellular_0]
   Genes: Pseudomonas_E_iridis_S13_bc10__testmultiplegenomes.RAST.CDS.5760

Carbon fixation in photosynthetic organisms
1. Sedoheptulose 1,7-bisphosphate D-glyceraldehyde-3-phosphate-lyase (rxn01334_c0), EC 4.1.2.-, 4.1.2.13
   Sedoheptulose 1,7-bisphosphate <-> Glycerone-phosphate + D-Erythrose4-phosphate  (cytosol_0)
   Genes: Pseudomonas_E_iridis_S13_bc10__testmultiplegenomes.RAST.CDS.4977
2. D Fructose 6 phosphate D glyceraldehyde 3 phosphate glycolaldehyde transferase (rxn00785_c0), EC 2.2.1.1
   D-fructose-6-phosphate + Glyceraldehyde3-phosphate <-> D-Xylulose5-phosphate + D-Erythrose4-phosphate  (cytosol_0)
   Genes: Pseudomonas_E_iridis_S13_bc10__testmultiplegenomes.RAST.CDS.4972

Carbon fixation pathways in prokaryotes
1. propanoyl CoA NADP plus 2 oxidoreductase (rxn00668_c0), EC 1.3.1.-, 1.3.1.84
   NADPH + Acrylyl-CoA <-> NADP + Propionyl-CoA  (cytosol_0)
   Genes: Pseudomonas_E_iridis_S13_bc10__testmultiplegenomes.RAST.CDS.1420
2. Succinate:(acceptor) oxidoreductase (rxn00288_c0), EC 1.3.99.1
   FAD + Succinate + H+ -> Fumarate + FADH2  (cytosol_0)
   Genes: Pseudomonas_E_iridis_S13_bc10__testmultiplegenomes.RAST.CDS.2838 or Pseudomonas_E_iridis_S13_bc10__testmultiplegenomes.RAST.CDS.2839

superoxide radicals degradation
1. Superoxide:superoxide oxidoreductase (rxn00206_c0), EC 1.15.1.1
   O2 + H2O2 -> 2 H+ + 2 O2-  (cytosol_0)
   Genes: Pseudomonas_E_iridis_S13_bc10__testmultiplegenomes.RAST.CDS.3605 or Pseudomonas_E_iridis_S13_bc10__testmultiplegenomes.RAST.CDS.955 or Pseudomonas_E_iridis_S13_bc10__testmultiplegenomes.RAST.CDS.5807

TCA cycle VII (acetate-producers)
1. FAD dependent malate dehydrogenase (rxn08900_c0), EC 1.1.5.4, 1.1.99.16
   L-Malate + Ubiquinone-8 -> Oxaloacetate + Ubiquinol-8  (cytosol_0)
   Genes: Pseudomonas_E_iridis_S13_bc10__testmultiplegenomes.RAST.CDS.5554 or Pseudomonas_E_iridis_S13_bc10__testmultiplegenomes.RAST.CDS.957

Taurine and hypotaurine metabolism
1. acetyl CoA phosphate acetyltransferase (rxn00173_c0), EC 2.3.1.8
   Phosphate + Acetyl-CoA <-> CoA + Acetylphosphate  (cytosol_0)
   Genes: Pseudomonas_E_iridis_S13_bc10__testmultiplegenomes.RAST.CDS.3574

ATP biosynthesis
1. F1 ATPase (rxn08173_c0), EC 3.6.3.14, 7.1.2.2
   ADP [cytosol_0] + Phosphate [cytosol_0] + 4 H+ [extracellular_0] <-> H2O [cytosol_0] + ATP [cytosol_0] + 3 H+ [cytosol_0]
   Genes: Pseudomonas_E_iridis_S13_bc10__testmultiplegenomes.RAST.CDS.4459 or Pseudomonas_E_iridis_S13_bc10__testmultiplegenomes.RAST.CDS.4458 or (Pseudomonas_E_iridis_S13_bc10__testmultiplegenomes.RAST.CDS.4460 and Pseudomonas_E_iridis_S13_bc10__testmultiplegenomes.RAST.CDS.4463 and Pseudomonas_E_iridis_S13_bc10__testmultiplegenomes.RAST.CDS.4456 and Pseudomonas_E_iridis_S13_bc10__testmultiplegenomes.RAST.CDS.4462 and Pseudomonas_E_iridis_S13_bc10__testmultiplegenomes.RAST.CDS.4461 and Pseudomonas_E_iridis_S13_bc10__testmultiplegenomes.RAST.CDS.4464) or Pseudomonas_E_iridis_S13_bc10__testmultiplegenomes.RAST.CDS.4457

superpathway of methylglyoxal degradation
1. D-lactate dehydrogenase (rxn08783_c0), EC 1.1.-.-, 1.1.2.4, 1.1.5.-
   D-Lactate + Ubiquinone-8 -> Pyruvate + Ubiquinol-8  (cytosol_0)
   Genes: Pseudomonas_E_iridis_S13_bc10__testmultiplegenomes.RAST.CDS.261

aerobic respiration I (cytochrome c)
1. dihydronicotinamide adenine dinucleotide coenzyme Q reductase (rxn08975_c0), EC 1.6.5.2, 1.6.5.3, 1.6.5.9
   NADH + H+ + Ubiquinone-8 -> NAD + Ubiquinol-8  (cytosol_0)
   Genes: (Pseudomonas_E_iridis_S13_bc10__testmultiplegenomes.RAST.CDS.1094 or Pseudomonas_E_iridis_S13_bc10__testmultiplegenomes.RAST.CDS.5445) or (Pseudomonas_E_iridis_S13_bc10__testmultiplegenomes.RAST.CDS.1520 or Pseudomonas_E_iridis_S13_bc10__testmultiplegenomes.RAST.CDS.2764 or Pseudomonas_E_iridis_S13_bc10__testmultiplegenomes.RAST.CDS.2293 or Pseudomonas_E_iridis_S13_bc10__testmultiplegenomes.RAST.CDS.4420) or Pseudomonas_E_iridis_S13_bc10__testmultiplegenomes.RAST.CDS.2618
2. fumarate reductase complex ie FRD involved in anaerobic respiration repressed in aerobic respiration (rxn09272_c0), EC 1.3.5.1, 1.3.99.1
   Succinate + Ubiquinone-8 -> Fumarate + Ubiquinol-8  (cytosol_0)
   Genes: (Pseudomonas_E_iridis_S13_bc10__testmultiplegenomes.RAST.CDS.2838 and Pseudomonas_E_iridis_S13_bc10__testmultiplegenomes.RAST.CDS.2839) or Pseudomonas_E_iridis_S13_bc10__testmultiplegenomes.RAST.CDS.2836 or Pseudomonas_E_iridis_S13_bc10__testmultiplegenomes.RAST.CDS.2837

pentose phosphate pathway (oxidative branch) I
1. D glucose 6 phosphate NADP plus 1 oxidoreductase (rxn00604_c0), EC 1.1.1.363, 1.1.1.49
   NADP + D-glucose-6-phosphate -> NADPH + H+ + 6-phospho-D-glucono-1-5-lactone  (cytosol_0)
   Genes: Pseudomonas_E_iridis_S13_bc10__testmultiplegenomes.RAST.CDS.129 or Pseudomonas_E_iridis_S13_bc10__testmultiplegenomes.RAST.CDS.1753

methanogenesis from H2 and CO2
1. rxn46184_c0, EC 1.2.7.12
   H2O + Formyl-methanofurans + 2 Oxidizedferredoxin <-> CO2 + H+ + Methanofurans + 2 Reducedferredoxin  (cytosol_0)
   Genes: Pseudomonas_E_iridis_S13_bc10__testmultiplegenomes.RAST.CDS.4629

Biosynthesis of siderophore group nonribosomal peptides
1. Isochorismate pyruvate-hydrolase (rxn02177_c0), EC 3.3.2.1
   H2O + Isochorismate -> Pyruvate + 2,3-Dihydroxy-2,3-dihydrobenzoate  (cytosol_0)
   Genes: Pseudomonas_E_iridis_S13_bc10__testmultiplegenomes.RAST.CDS.925 or Pseudomonas_E_iridis_S13_bc10__testmultiplegenomes.RAST.CDS.2186 or Pseudomonas_E_iridis_S13_bc10__testmultiplegenomes.RAST.CDS.2719 or Pseudomonas_E_iridis_S13_bc10__testmultiplegenomes.RAST.CDS.3216 or Pseudomonas_E_iridis_S13_bc10__testmultiplegenomes.RAST.CDS.5217 or Pseudomonas_E_iridis_S13_bc10__testmultiplegenomes.RAST.CDS.1102 or Pseudomonas_E_iridis_S13_bc10__testmultiplegenomes.RAST.CDS.1000

homospermidine biosynthesis
1. Spermidine putrescine 4 aminobutyltransferase propane 1 3 diamine forming (rxn01405_c0), EC 2.5.1.44, 2.5.1.45
   Putrescine + Spermidine <-> 1,3-Propanediamine + Homospermidine  (cytosol_0)
   Genes: Pseudomonas_E_iridis_S13_bc10__testmultiplegenomes.RAST.CDS.299

Caprolactam degradation
1. Cyclohexanone NADPH oxygen oxidoreductase 6 hydroxylating 1 2 lactonizing (rxn01598_c0), EC 1.14.13.22
   NADPH + O2 + H+ + Cyclohexanone -> H2O + NADP + 2-Oxepanone  (cytosol_0)
   Genes: Pseudomonas_E_iridis_S13_bc10__testmultiplegenomes.RAST.CDS.2197
2. epsilon-Caprolactone lactonohydrolase (rxn02663_c0), EC 3.1.1.-, 3.1.1.17
   H2O + 2-Oxepanone <-> H+ + 6-Hydroxyhexanoate  (cytosol_0)
   Genes: Pseudomonas_E_iridis_S13_bc10__testmultiplegenomes.RAST.CDS.1662 or Pseudomonas_E_iridis_S13_bc10__testmultiplegenomes.RAST.CDS.2111

superpathway of (Kdo)2-lipid A biosynthesis
1. D arabinose 5 phosphate aldose ketose isomerase (rxn01117_c0), EC 5.3.1.13
   D-Arabinose5-phosphate <-> D-Ribulose5-phosphate  (cytosol_0)
   Genes: Pseudomonas_E_iridis_S13_bc10__testmultiplegenomes.RAST.CDS.3594

Lipid A-core biosynthesis (E. coli K-12)
1. heptosyltransferase I (LPS core synthesis) (rxn08710_c0), EC 2.4.-.-
   3 H+ + kdo2-lipid a + ADP-L-glycero-D-manno-heptose <-> ADP + heptosyl-kdo2-lipidA  (cytosol_0)
   Genes: Pseudomonas_E_iridis_S13_bc10__testmultiplegenomes.RAST.CDS.4000
2. heptosyltransferase II (LPS core synthesis) (rxn08711_c0), EC 2.-.-.-
   ADP-L-glycero-D-manno-heptose + heptosyl-kdo2-lipidA <-> ADP + heptosyl-heptosyl-kdo2-lipidA  (cytosol_0)
   Genes: Pseudomonas_E_iridis_S13_bc10__testmultiplegenomes.RAST.CDS.4001

Tropane, piperidine and pyridine alkaloid biosynthesis
1. Putrescine:putrescine 4-aminobutyltransferase (ammonia-forming) (rxn00015_c0), EC 2.5.1.44
   2 Putrescine <-> NH3 + Homospermidine  (cytosol_0)
   Genes: Pseudomonas_E_iridis_S13_bc10__testmultiplegenomes.RAST.CDS.299

Inositol phosphate metabolism
1. 1D myo Inositol 1 phosphate phosphohydrolase (rxn00881_c0), EC 3.1.3.25
   H2O + Inositol 1-phosphate -> Phosphate + L-Inositol  (cytosol_0)
   Genes: Pseudomonas_E_iridis_S13_bc10__testmultiplegenomes.RAST.CDS.5675
2. 1D myo Inositol 4 phosphate phosphohydrolase (rxn00882_c0), EC 3.1.3.25
   H2O + Inositol 4-phosphate -> Phosphate + L-Inositol  (cytosol_0)
   Genes: Pseudomonas_E_iridis_S13_bc10__testmultiplegenomes.RAST.CDS.5675

sporopollenin precursors biosynthesis
1. lauroyl CoA hydrolase (rxn08440_c0), EC 3.1.2.2
   H2O + Lauroyl-CoA -> CoA + H+ + ddca  (cytosol_0)
   Genes: Pseudomonas_E_iridis_S13_bc10__testmultiplegenomes.RAST.CDS.5361

Tyrosine metabolism
1. Homogentisate:oxygen 1,2-oxidoreductase (decyclizing) (rxn01825_c0), EC 1.13.11.5
   O2 + Homogentisate -> H+ + 4-Maleylacetoacetate  (cytosol_0)
   Genes: Pseudomonas_E_iridis_S13_bc10__testmultiplegenomes.RAST.CDS.3545
2. 4 fumarylacetoacetate fumarylhydrolase (rxn00993_c0), EC 3.7.1.2
   H+ + Fumarate + Acetoacetate <-> H2O + Fumarylacetoacetate  (cytosol_0)
   Genes: Pseudomonas_E_iridis_S13_bc10__testmultiplegenomes.RAST.CDS.3544 or Pseudomonas_E_iridis_S13_bc10__testmultiplegenomes.RAST.CDS.4849

Cyanoamino acid metabolism
1. (5-Glutamyl)-peptide:amino-acid 5-glutamyltransferase (rxn02791_c0), EC 2.3.2.2
   L-Glutamate + L-3-Cyanoalanine <-> H2O + gamma-Glutamyl-beta-cyanoalanine  (cytosol_0)
   Genes: Pseudomonas_E_iridis_S13_bc10__testmultiplegenomes.RAST.CDS.924 or Pseudomonas_E_iridis_S13_bc10__testmultiplegenomes.RAST.CDS.5515

Phosphonate and phosphinate metabolism
1. (2-Aminoethyl)phosphonate:pyruvate aminotransferase (rxn02900_c0), EC 2.6.1.37
   Pyruvate + Ciliatine <-> L-Alanine + Phosphonoacetaldehyde  (cytosol_0)
   Genes: Pseudomonas_E_iridis_S13_bc10__testmultiplegenomes.RAST.CDS.806
2. 2-Phosphonoacetaldehyde phosphonohydrolase (rxn00537_c0), EC 3.11.1.1
   H2O + Phosphonoacetaldehyde -> Phosphate + H+ + Acetaldehyde  (cytosol_0)
   Genes: Pseudomonas_E_iridis_S13_bc10__testmultiplegenomes.RAST.CDS.804

L-lysine biosynthesis I
1. L Aspartate 4 semialdehyde hydro lyase adding pyruvate and cyclizing (rxn01644_c0), EC 4.2.1.52
   Pyruvate + L-Aspartate4-semialdehyde -> 2 H2O + H+ + Dihydrodipicolinate  (cytosol_0)
   Genes: Pseudomonas_E_iridis_S13_bc10__testmultiplegenomes.RAST.CDS.3084

superpathway of phospholipid biosynthesis I (bacteria)
1. acyl CoA sn glycerol 3 phosphate 1 O acyltransferase (rxn10204_c0), EC 2.3.1.15
   Glycerol-3-phosphate + strcoa -> CoA + 1-octadecanoyl-sn-glycerol 3-phosphate  (cytosol_0)
   Genes: Pseudomonas_E_iridis_S13_bc10__testmultiplegenomes.RAST.CDS.3355

Aminobenzoate degradation
1. Acylamide aminohydrolase (rxn03869_c0), EC 3.5.1.4
   H2O + Benzamide -> NH3 + Benzoate  (cytosol_0)
   Genes: Pseudomonas_E_iridis_S13_bc10__testmultiplegenomes.RAST.CDS.5080 or Pseudomonas_E_iridis_S13_bc10__testmultiplegenomes.RAST.CDS.5696
2. 4-Nitrophenyl phosphate phosphohydrolase (rxn02166_c0), EC 3.1.3.1, 3.1.3.2, 3.1.3.41
   H2O + 4-Nitrophenyl phosphate -> Phosphate + PNP  (cytosol_0)
   Genes: Pseudomonas_E_iridis_S13_bc10__testmultiplegenomes.RAST.CDS.3111 or Pseudomonas_E_iridis_S13_bc10__testmultiplegenomes.RAST.CDS.2730 or Pseudomonas_E_iridis_S13_bc10__testmultiplegenomes.RAST.CDS.3112

Lipoic acid metabolism
1. ATP:lipoate adenylyltransferase (rxn07584_c0), EC 2.7.7.63
   ATP + Lipoate -> PPi + Lipoyl-AMP  (cytosol_0)
   Genes: Pseudomonas_E_iridis_S13_bc10__testmultiplegenomes.RAST.CDS.5145
2. ATP:lipoate adenylyltransferase (rxn15699_c0), EC 2.7.7.63
   ATP + (R)-Lipoic acid -> PPi + Lipoyl-AMP  (cytosol_0)
   Genes: Pseudomonas_E_iridis_S13_bc10__testmultiplegenomes.RAST.CDS.5145

choline-O-sulfate degradation
1. Choline sulfate sulfohydrolase (rxn00756_c0), EC 3.1.6.6
   H2O + Choline sulfate -> Sulfate + H+ + Choline  (cytosol_0)
   Genes: Pseudomonas_E_iridis_S13_bc10__testmultiplegenomes.RAST.CDS.4415

Butirosin and neomycin biosynthesis
1. FMNH2:NADP+ oxidoreductase (rxn03975_c0), EC 1.5.1.-, 1.5.1.29, 1.5.1.38
   NADPH + FMN + 2 H+ -> NADP + FMNH2  (cytosol_0)
   Genes: Pseudomonas_E_iridis_S13_bc10__testmultiplegenomes.RAST.CDS.4822

Chloroalkane and chloroalkene degradation
1. Formaldehyde:NAD+ oxidoreductase (rxn00429_c0), EC 1.2.1.46
   H2O + NAD + Formaldehyde <-> NADH + Formate + 2 H+  (cytosol_0)
   Genes: Pseudomonas_E_iridis_S13_bc10__testmultiplegenomes.RAST.CDS.5033

rubber biosynthesis
1. Farnesyl diphosphate Isopentenyl diphosphate farnesyl cistransferase (rxn03843_c0), EC 2.5.1.-
   Isopentenyldiphosphate + Farnesyldiphosphate -> PPi + H+ + trans,trans,cis-Geranylgeranyl diphosphate  (cytosol_0)
   Genes: Pseudomonas_E_iridis_S13_bc10__testmultiplegenomes.RAST.CDS.3333

glycerol degradation V
1. Phosphoenolpyruvate:glycerone phosphotransferase (rxn00745_c0), EC 2.7.1.121
   Phosphoenolpyruvate + Glycerone <-> Pyruvate + Glycerone-phosphate  (cytosol_0)
   Genes: Pseudomonas_E_iridis_S13_bc10__testmultiplegenomes.RAST.CDS.3436 or Pseudomonas_E_iridis_S13_bc10__testmultiplegenomes.RAST.CDS.5711 or Pseudomonas_E_iridis_S13_bc10__testmultiplegenomes.RAST.CDS.3663

formaldehyde oxidation II (glutathione-dependent)
1. S-(hydroxymethyl)glutathione:NADP+ oxidoreductase (rxn04938_c0), EC 1.1.1.284
   NADP + S-(Hydroxymethyl)glutathione <-> NADPH + H+ + S-Formylglutathione  (cytosol_0)
   Genes: Pseudomonas_E_iridis_S13_bc10__testmultiplegenomes.RAST.CDS.3310

heterolactic fermentation
1. rxn11040 (rxn11040_c0), EC 1.1.1.343, 1.1.1.44
   NAD + 6-Phospho-D-gluconate -> NADH + CO2 + D-Ribulose5-phosphate  (cytosol_0)
   Genes: Pseudomonas_E_iridis_S13_bc10__testmultiplegenomes.RAST.CDS.1754

Geraniol degradation
1. 3 hydroxy 3 4 methylpent 3 en 1 ylglutaryl CoA acetate lyase 7 methyl 3 oxooct 6 enoyl CoA forming (rxn07879_c0), EC 4.1.3.26, 4.1.3.4
   3-Hydroxy-3-(4-methylpent-3-en-1-yl)glutaryl-CoA <-> Acetate + 7-Methyl-3-oxo-6-octenoyl-CoA  (cytosol_0)
   Genes: Pseudomonas_E_iridis_S13_bc10__testmultiplegenomes.RAST.CDS.833

D-Alanine metabolism
1. alanine racemase (rxn00283_c0), EC 5.1.1.1
   L-Alanine <-> D-Alanine  (cytosol_0)
   Genes: Pseudomonas_E_iridis_S13_bc10__testmultiplegenomes.RAST.CDS.4720 or Pseudomonas_E_iridis_S13_bc10__testmultiplegenomes.RAST.CDS.1837
2. D-AlanineD-Alanine ligase (ADP-forming) (rxn00851_c0), EC 6.3.2.4
   ATP + 2 D-Alanine -> ADP + Phosphate + H+ + Ala-Ala  (cytosol_0)
   Genes: Pseudomonas_E_iridis_S13_bc10__testmultiplegenomes.RAST.CDS.5612

Butanoate metabolism
1. Acetoacetate:CoA ligase (AMP-forming) (rxn00988_c0), EC 6.2.1.16
   ATP + CoA + Acetoacetate -> PPi + AMP + H+ + Acetoacetyl-CoA  (cytosol_0)
   Genes: ((Pseudomonas_E_iridis_S13_bc10__testmultiplegenomes.RAST.CDS.281 or Pseudomonas_E_iridis_S13_bc10__testmultiplegenomes.RAST.CDS.139 or Pseudomonas_E_iridis_S13_bc10__testmultiplegenomes.RAST.CDS.1036 or Pseudomonas_E_iridis_S13_bc10__testmultiplegenomes.RAST.CDS.1607 or Pseudomonas_E_iridis_S13_bc10__testmultiplegenomes.RAST.CDS.138) and Pseudomonas_E_iridis_S13_bc10__testmultiplegenomes.RAST.CDS.832) or Pseudomonas_E_iridis_S13_bc10__testmultiplegenomes.RAST.CDS.1277

L-carnitine degradation II
1. Carnitine:NAD+ 3-oxidoreductase (rxn01725_c0), EC 1.1.1.108
   NAD + Carnitine <-> NADH + H+ + 3-Dehydrocarnitine  (cytosol_0)
   Genes: Pseudomonas_E_iridis_S13_bc10__testmultiplegenomes.RAST.CDS.5005

Biosynthesis of unsaturated fatty acids
1. Stearoyl CoA hydrolase (rxn08444_c0), EC 3.1.2.2
   H2O + strcoa -> CoA + H+ + ocdca  (cytosol_0)
   Genes: Pseudomonas_E_iridis_S13_bc10__testmultiplegenomes.RAST.CDS.5361

enterobacterial common antigen biosynthesis
1. UDP N acetyl D glucosamine undecaprenyl phosphate N acetyl D glucosamine phosphotransferase (rxn08040_c0), EC 2.7.8.33
   UDP-N-acetylglucosamine + Undecaprenylphosphate <-> UMP + Undecaprenyl diphospho N-acetyl-glucosamine  (cytosol_0)
   Genes: Pseudomonas_E_iridis_S13_bc10__testmultiplegenomes.RAST.CDS.431

Selenocompound metabolism
1. ATP:selenide, water phosphotransferase (rxn02569_c0), EC 2.7.9.3
   H2O + ATP + Selenide -> Phosphate + AMP + 2 H+ + Selenophosphate  (cytosol_0)
   Genes: Pseudomonas_E_iridis_S13_bc10__testmultiplegenomes.RAST.CDS.735

long-chain fatty acid activation
1. acyl coenzyme A ligase (rxn09449_c0), EC 6.2.1.3
   ATP + CoA + ocdca -> PPi + AMP + H+ + strcoa  (cytosol_0)
   Genes: Pseudomonas_E_iridis_S13_bc10__testmultiplegenomes.RAST.CDS.139 or Pseudomonas_E_iridis_S13_bc10__testmultiplegenomes.RAST.CDS.281 or Pseudomonas_E_iridis_S13_bc10__testmultiplegenomes.RAST.CDS.1607 or Pseudomonas_E_iridis_S13_bc10__testmultiplegenomes.RAST.CDS.1036 or Pseudomonas_E_iridis_S13_bc10__testmultiplegenomes.RAST.CDS.138
2. acyl coenzyme A ligase (rxn05736_c0), EC 6.2.1.3
   ATP + CoA + Myristic acid -> PPi + AMP + H+ + Myristoyl-CoA  (cytosol_0)
   Genes: Pseudomonas_E_iridis_S13_bc10__testmultiplegenomes.RAST.CDS.281 or Pseudomonas_E_iridis_S13_bc10__testmultiplegenomes.RAST.CDS.139 or Pseudomonas_E_iridis_S13_bc10__testmultiplegenomes.RAST.CDS.1036 or Pseudomonas_E_iridis_S13_bc10__testmultiplegenomes.RAST.CDS.1607 or Pseudomonas_E_iridis_S13_bc10__testmultiplegenomes.RAST.CDS.138

ketogluconate metabolism
1. 5 dehydro D gluconate NADP plus 2 oxidoreductase (rxn08347_c0), EC 1.1.1.-, 1.1.1.215
   NADPH + H+ + 2,5-diketo-D-gluconate <-> NADP + 5-Dehydrogluconate  (cytosol_0)
   Genes: Pseudomonas_E_iridis_S13_bc10__testmultiplegenomes.RAST.CDS.3515

Styrene degradation
1. AMID5 (rxn03839_c0), EC 3.5.1.4
   H2O + Acrylamide -> NH3 + Acrylate  (cytosol_0)
   Genes: Pseudomonas_E_iridis_S13_bc10__testmultiplegenomes.RAST.CDS.5696 or Pseudomonas_E_iridis_S13_bc10__testmultiplegenomes.RAST.CDS.5080

superpathway of histidine, purine, and pyrimidine biosynthesis
1. S dihydroorotate quinone oxidoreductase (rxn08335_c0), EC 1.3.3.1, 1.3.5.2
   S-Dihydroorotate + Ubiquinone-8 -> Orotate + Ubiquinol-8  (cytosol_0)
   Genes: Pseudomonas_E_iridis_S13_bc10__testmultiplegenomes.RAST.CDS.2641

9-decynoate biosynthesis
1. acyl-[acyl-carrier-protein] synthetase  (n-C10:0) (rxn08021_c0), EC 6.2.1.20
   ATP + Decanoate + ACP -> PPi + AMP + H+ + Decanoyl-ACP  (cytosol_0)
   Genes: Pseudomonas_E_iridis_S13_bc10__testmultiplegenomes.RAST.CDS.2781 or (Pseudomonas_E_iridis_S13_bc10__testmultiplegenomes.RAST.CDS.334 or Pseudomonas_E_iridis_S13_bc10__testmultiplegenomes.RAST.CDS.4039 or Pseudomonas_E_iridis_S13_bc10__testmultiplegenomes.RAST.CDS.4038)

superpathway of purine nucleotides de novo biosynthesis II
1. glycinamide ribonucleotide transformylase (rxn04783_c0), EC 2.1.2.-
   ATP + Formate + GAR -> ADP + Phosphate + H+ + N-Formyl-GAR  (cytosol_0)
   Genes: Pseudomonas_E_iridis_S13_bc10__testmultiplegenomes.RAST.CDS.3426

thiamine diphosphate biosynthesis I (E. coli)
1. thiamin phosphate synthase (rxn23043_c0), EC 2.5.1.3
   2 H+ + 4-Amino-2-methyl-5-diphosphomethylpyrimidine + (2R,5Z)-4-methyl-5-[2-(phosphonatooxy)ethylidene]-2,5-dihydro-1,3-thiazole-2-carboxylate -> CO2 + PPi + Thiamine phosphate  (cytosol_0)
   Genes: Pseudomonas_E_iridis_S13_bc10__testmultiplegenomes.RAST.CDS.5319

thiazole biosynthesis II (aerobic bacteria)
1. ATP:[ThiS] adenylyltransferase (rxn25839_c0), EC 2.7.7.73, 2.7.7.M15
   PPi + Adenylated-ThiS-Proteins -> ATP + C-terminal Gly-Gly residue  (cytosol_0)
   Genes: Pseudomonas_E_iridis_S13_bc10__testmultiplegenomes.RAST.CDS.4535 or Pseudomonas_E_iridis_S13_bc10__testmultiplegenomes.RAST.CDS.4534
2. thiazole synthase (rxn27289_c0), EC 2.8.1.10
   2 H2O + H+ + (2R,5Z)-4-methyl-5-[2-(phosphonatooxy)ethylidene]-2,5-dihydro-1,3-thiazole-2-carboxylate + C-terminal Gly-Gly residue -> 1-deoxy-D-xylulose5-phosphate + Iminoglycine + C-terminal Gly-NH-CH(2)-C(O)SH residue  (cytosol_0)
   Genes: Pseudomonas_E_iridis_S13_bc10__testmultiplegenomes.RAST.CDS.4907

bis(guanylyl molybdenum cofactor) biosynthesis
1. rxn41683_c0
   H+ + Molybdopterin + Mo-molybdopterin <-> H2O + bis(molybdenum cofactor)  (cytosol_0)
   Genes: Pseudomonas_E_iridis_S13_bc10__testmultiplegenomes.RAST.CDS.537
2. rxn44539_c0, EC 2.7.7.77
   2 GTP + bis(molybdenum cofactor) <-> 2 PPi + bis(guanylyl molybdopterin) cofactor  (cytosol_0)
   Genes: Pseudomonas_E_iridis_S13_bc10__testmultiplegenomes.RAST.CDS.537

L-lysine degradation VII
1. RXN-8243 (rxn24718_c0)
   H2O2 + 2-Oxo-6-aminocaproate -> H2O + CO2 + 5-Aminopentanoate  (cytosol_0)
   Genes: unknown gene

cytidylyl molybdenum cofactor biosynthesis
1. molybdenum cofactor cytidylyltransferase (rxn26361_c0), EC 2.7.7.76
   CTP + Mo-molybdopterin <-> PPi + MCD  (cytosol_0)
   Genes: Pseudomonas_E_iridis_S13_bc10__testmultiplegenomes.RAST.CDS.323

prenylated FMNH2 biosynthesis
1. rxn46694_c0, EC 2.5.1.129
   FMNH2 + DMAP <-> Phosphate + 3,3,4,5-tetramethyl-7-[(2S,3S,4R)-2,3,4-trihydroxy-5-(phosphonatooxy)pentyl]-2,3-dihydro-1H,7H-naphtho[1,8-fg]pteridine-9,11(8H,10H)-dione  (cytosol_0)
   Genes: Pseudomonas_E_iridis_S13_bc10__testmultiplegenomes.RAST.CDS.5276 or Pseudomonas_E_iridis_S13_bc10__testmultiplegenomes.RAST.CDS.964

biotin biosynthesis II
1. L-lysine:8-amino-7-oxononanoate aminotransferase (rxn40439_c0), EC 2.6.1.105
   L-Lysine + 8-Amino-7-oxononanoate <-> 7-8-Diaminononanoate + Allysine  (cytosol_0)
   Genes: Pseudomonas_E_iridis_S13_bc10__testmultiplegenomes.RAST.CDS.4948

guanylyl molybdenum cofactor biosynthesis
1. MobA (rxn26021_c0), EC 2.7.7.77
   GTP + Mo-molybdopterin <-> PPi + MGD  (cytosol_0)
   Genes: Pseudomonas_E_iridis_S13_bc10__testmultiplegenomes.RAST.CDS.537

pyruvate fermentation to acetate and lactate I
1. pyruvate:NAD+ 2-oxidoreductase (CoA-acetylating) (rxn00154_c0), EC 1.2.1.-, 1.2.1.M10, 1.2.4.1
   NAD + CoA + Pyruvate -> NADH + CO2 + Acetyl-CoA  (cytosol_0)
   Genes: Pseudomonas_E_iridis_S13_bc10__testmultiplegenomes.RAST.CDS.4567 or Pseudomonas_E_iridis_S13_bc10__testmultiplegenomes.RAST.CDS.4010 or Pseudomonas_E_iridis_S13_bc10__testmultiplegenomes.RAST.CDS.4011

S-methyl-5'-thioadenosine degradation III
1. S methyl 5 thioadenosine amidohydrolase (rxn16503_c0), EC 3.5.4.31
   H2O + H+ + 5-Methylthioadenosine -> NH3 + 5'-Deoxy-5'-methylthioinosine  (cytosol_0)
   Genes: Pseudomonas_E_iridis_S13_bc10__testmultiplegenomes.RAST.CDS.413
2. S methyl 5 thioinosine phosphate S methyl 5 thio alpha D ribosyl transferase (rxn16511_c0), EC 2.4.2.44
   Phosphate + 5'-Deoxy-5'-methylthioinosine <-> HYXN + methylthioribose-1-phosphate  (cytosol_0)
   Genes: Pseudomonas_E_iridis_S13_bc10__testmultiplegenomes.RAST.CDS.628

arsenic detoxification (yeast)
1. arsenite:proton antiport (rxn42976_c0)
   H+ [extracellular_0] + Arsenite [cytosol_0] <-> H+ [cytosol_0] + Arsenite [extracellular_0]
   Genes: Pseudomonas_E_iridis_S13_bc10__testmultiplegenomes.RAST.CDS.2019

methylerythritol phosphate pathway I
1. rxn43581_c0, EC 1.17.7.3
   H2O + 1-Hydroxy-2-methyl-2-butenyl 4-diphosphate + Oxidized-flavodoxins <-> 2 H+ + 2-C-methyl-D-erythritol2-4-cyclodiphosphate + Reduced-flavodoxins  (cytosol_0)
   Genes: Pseudomonas_E_iridis_S13_bc10__testmultiplegenomes.RAST.CDS.5690

cyanophycin metabolism
1. rxn46365_c0, EC 6.3.2.29
   ATP + L-Aspartate + [L-4-(L-arginin-2-N-yl)aspartate]3 <-> ADP + Phosphate + H+ + cyanophycin primer-L-aspartate  (cytosol_0)
   Genes: Pseudomonas_E_iridis_S13_bc10__testmultiplegenomes.RAST.CDS.389

lipoate biosynthesis and incorporation III (Bacillus)
1. octanoyl:GcvH transferase (rxn23336_c0), EC 2.3.1.181
   Octanoyl-ACP + Gcv-H <-> H+ + ACP + N(6)-octanoyl-L-lysine residue  (cytosol_0)
   Genes: Pseudomonas_E_iridis_S13_bc10__testmultiplegenomes.RAST.CDS.5299

pyoverdine I biosynthesis
1. rxn42682_c0, EC 1.14.13.195
   NADPH + O2 + Ornithine <-> H2O + NADP + (2S)-2-azaniumyl-5-(hydroxyamino)pentanoate  (cytosol_0)
   Genes: Pseudomonas_E_iridis_S13_bc10__testmultiplegenomes.RAST.CDS.2565 or Pseudomonas_E_iridis_S13_bc10__testmultiplegenomes.RAST.CDS.2565

glycogen degradation I
1. maltodextrin phosphorylase (rxn26127_c0), EC 2.4.1.1
   Phosphate + Maltotetraose -> Glucose-1-phosphate + Amylotriose  (cytosol_0)
   Genes: Pseudomonas_E_iridis_S13_bc10__testmultiplegenomes.RAST.CDS.4130

iron reduction and absorption
1. Fe2 plus NAD plus oxidoreductase (rxn00068_c0), EC 1.16.1.7
   NAD + 2 Fe2+ + H+ <-> 2 fe3 + NADH  (cytosol_0)
   Genes: unknown gene